AGORA2 Lachnoclostridium nov ERR1204033: Folate metabolism
Organism: Lachnoclostridium nov ERR1204033
20 reactions and 15 genes.
Reactions are grouped by the subsystem they have in other AGORA2 strains.

- 7,8-dihydroneopterin 3-triphosphate(4-) + 3 Water -> Dihydroneopterin + 2 proton + 3 hydrogenphosphate in the cytoplasm. alkaline phosphatase (Dihydroneopterin) (EC 3.1.3.1), encoded by ERR1204033.contigs.RAST.CDS.2623.
- meso-2,6-Diaminoheptanedioate + Water + Nicotinamide adenine dinucleotide phosphate <-> proton + L-2-Amino-6-oxopimelate + Nicotinamide adenine dinucleotide phosphate - reduced + Ammonium in the cytoplasm. Meso-diaminopimelate D-dehydrogenase (EC 1.4.1.16), encoded by ERR1204033.contigs.RAST.CDS.629.
- 2-Amino-4-hydroxy-6-hydroxymethyl-7,8-dihydropteridine + 4-Aminobenzoate -> Dihydropteroate + Water in the cytoplasm. dihydropteroate synthase (EC 2.5.1.15), encoded by ERR1204033.contigs.RAST.CDS.2622.
- ATP + Dihydropteroate + L-glutamate -> ADP + 7,8-Dihydrofolate + proton + hydrogenphosphate in the cytoplasm. dihydrofolate synthase (EC 6.3.2.12), encoded by (ERR1204033.contigs.RAST.CDS.305 or ERR1204033.contigs.RAST.CDS.2625) and (ERR1204033.contigs.RAST.CDS.2625 or ERR1204033.contigs.RAST.CDS.305).
- 7,8-Dihydrofolate + Nicotinamide adenine dinucleotide phosphate <-> Folate + Nicotinamide adenine dinucleotide phosphate - reduced in the cytoplasm. dihydrofolate reductase (EC 1.5.1.3), encoded by ERR1204033.contigs.RAST.CDS.2633 or ERR1204033.contigs.RAST.CDS.2733.
- 7,8-Dihydrofolate + proton + Nicotinamide adenine dinucleotide phosphate - reduced <-> Nicotinamide adenine dinucleotide phosphate + 5,6,7,8-Tetrahydrofolate in the cytoplasm. Dihydrofolate Reductase (EC 1.5.1.3), encoded by ERR1204033.contigs.RAST.CDS.2633 or ERR1204033.contigs.RAST.CDS.2733.
- ATP + L-glutamate + 5,6,7,8-Tetrahydrofolate -> ADP + proton + hydrogenphosphate + Tetrahydrofolyl-[Glu](2) in the cytoplasm. TetrahydrofolateL-glutamate gamma-ligase (ADP-forming) (EC 6.3.2.17), encoded by (ERR1204033.contigs.RAST.CDS.2625 or ERR1204033.contigs.RAST.CDS.305) and (ERR1204033.contigs.RAST.CDS.2625 or ERR1204033.contigs.RAST.CDS.305).
- ATP + Formate + 5,6,7,8-Tetrahydrofolate -> 10-Formyltetrahydrofolate + ADP + hydrogenphosphate in the cytoplasm. Formate-Tetrahydrofolate Ligase (EC 6.3.2.17), encoded by ERR1204033.contigs.RAST.CDS.3117.
- 10-Formyltetrahydrofolate + ATP + 4 L-glutamate -> 10-formyltetrahydrofolate-[Glu](5) + ADP + 3 Water + proton + hydrogenphosphate in the cytoplasm. Folylpolyglutamate Synthetase (10Fthf) (EC 6.3.2.17), encoded by (ERR1204033.contigs.RAST.CDS.305 or ERR1204033.contigs.RAST.CDS.2625) and (ERR1204033.contigs.RAST.CDS.2625 or ERR1204033.contigs.RAST.CDS.305).
- Water + 5,10-Methenyltetrahydrofolate <-> 10-Formyltetrahydrofolate + proton in the cytoplasm. Methenyltetrahydrofolate Cyclohydrolase (EC 3.5.4.9), encoded by ERR1204033.contigs.RAST.CDS.3117 or (ERR1204033.contigs.RAST.CDS.499 and ERR1204033.contigs.RAST.CDS.499).
- 5-Formiminotetrahydrofolate + 2 proton <-> 5,10-Methenyltetrahydrofolate + Ammonium in the cytoplasm. Formiminotetrahydrofolate Cyclodeaminase (Ec 4.3.1.4) (EC 3.2.1.18), encoded by ERR1204033.contigs.RAST.CDS.500.
- 5,10-Methylenetetrahydrofolate + Nicotinamide adenine dinucleotide phosphate <-> 5,10-Methenyltetrahydrofolate + Nicotinamide adenine dinucleotide phosphate - reduced in the cytoplasm. Methylenetetrahydrofolate Dehydrogenase (NADP) (EC 1.5.1.5), encoded by ERR1204033.contigs.RAST.CDS.499 and ERR1204033.contigs.RAST.CDS.499.
- 5-formyltetrahydrofolate(2-) + ATP -> ADP + 5,10-Methenyltetrahydrofolate + hydrogenphosphate in the cytoplasm. 5-Formethyltetrahydrofolate Cyclo-Ligase (EC 6.3.3.2), encoded by ERR1204033.contigs.RAST.CDS.3139.
- 2-Amino-4-hydroxy-6-hydroxymethyl-7,8-dihydropteridine + ATP -> 2-Amino-4-hydroxy-6-hydroxymethyl-7,8-dihydropteridine diphosphate + AMP + proton in the cytoplasm. 2-amino-4-hydroxy-6-hydroxymethyldihydropteridine diphosphokinase (EC 2.7.6.3), encoded by ERR1204033.contigs.RAST.CDS.2621.
- 2-Amino-4-hydroxy-6-hydroxymethyl-7,8-dihydropteridine diphosphate + 4-Aminobenzoate -> Dihydropteroate + Diphosphate in the cytoplasm. dihydropteroate synthase (EC 2.5.1.15), encoded by ERR1204033.contigs.RAST.CDS.2622.
- 5-Methyltetrahydrofolate + Nicotinamide adenine dinucleotide phosphate <-> 2 proton + 5,10-Methylenetetrahydrofolate + Nicotinamide adenine dinucleotide phosphate - reduced in the cytoplasm. methylenetetrahydrofolate reductase NADPH2 (EC 1.5.1.20), encoded by ERR1204033.contigs.RAST.CDS.3233 or ERR1204033.contigs.RAST.CDS.2377.
- GTP + Water -> Formamidopyrimidine nucleoside triphosphate in the cytoplasm. GTP 7, 8-8, 9-Dihydrolase (EC 3.5.4.16), encoded by ERR1204033.contigs.RAST.CDS.2624.
- Formamidopyrimidine nucleoside triphosphate + Water -> 2,5-Diaminopyrimidine nucleoside triphosphate + Formate + proton in the cytoplasm. Formamidopyrimidine Nucleoside Triphosphate 7, 8-8, 9-Dihydrolase (EC 3.5.4.16), encoded by ERR1204033.contigs.RAST.CDS.2624.
- 2,5-Diaminopyrimidine nucleoside triphosphate -> 2,5-Diamino-6-(5-triphosphoryl-3,4-trihydroxy-2-oxopentyl)- amino-4-oxopyrimidine in the cytoplasm. GTP 7, 8-8, 9-Dihydrolase (EC 3.5.4.16), encoded by ERR1204033.contigs.RAST.CDS.2624.
- 7,8-dihydroneopterin 3-triphosphate(4-) + Water -> 2,5-Diamino-6-(5-triphosphoryl-3,4-trihydroxy-2-oxopentyl)- amino-4-oxopyrimidine in the cytoplasm. 2-Amino-4-Hydroxy-6- (Erythro-1, 2, 3-Trihydroxypropyl) Dihydropteridine Triphosphate 7, 8-8, 9-Dihydrolase (EC 3.5.4.16), encoded by ERR1204033.contigs.RAST.CDS.2624.

Genes: ERR1204033.contigs.RAST.CDS.2623, ERR1204033.contigs.RAST.CDS.629, ERR1204033.contigs.RAST.CDS.2633, ERR1204033.contigs.RAST.CDS.2733, ERR1204033.contigs.RAST.CDS.305, ERR1204033.contigs.RAST.CDS.2625, ERR1204033.contigs.RAST.CDS.2622, ERR1204033.contigs.RAST.CDS.500, ERR1204033.contigs.RAST.CDS.3139, ERR1204033.contigs.RAST.CDS.3117, ERR1204033.contigs.RAST.CDS.2621, ERR1204033.contigs.RAST.CDS.3233, ERR1204033.contigs.RAST.CDS.2377, ERR1204033.contigs.RAST.CDS.499, ERR1204033.contigs.RAST.CDS.2624